One subsystem of Sphingomonas_sp_MAG_01_testmultiplegenomes (TheMEMOLab/SalmonMicrobialGenomeAtlas_SMGA), a genome-scale metabolic model of an organism or community that the file does not name: 10 reactions and 8 genes.

- D-ribulose 5-phosphate(2-) -> 3,4-dihydroxy-2-butanone 4-phosphate + Formate + H+ in the cytosol. 3,4-Dihydroxy-2-butanone-4-phosphate synthase (EC 4.1.99.12), encoded by Sphingomonas_sp._MAG_01__testmultiplegenomes.RAST.CDS.1340.
- 4-(1-D-Ribitylamino)-5-aminouracil + 3,4-dihydroxy-2-butanone 4-phosphate -> 6,7-Dimethyl-8-(1-D-ribityl)lumazine + 2 H2O + phosphate in the cytosol. riboflavin synthase (EC 2.5.1.78, 2.5.1.9), encoded by Sphingomonas_sp._MAG_01__testmultiplegenomes.RAST.CDS.1341.
- 2 6,7-Dimethyl-8-(1-D-ribityl)lumazine -> 4-(1-D-Ribitylamino)-5-aminouracil + Riboflavin in the cytosol. riboflavin synthase (EC 2.5.1.9), encoded by Sphingomonas_sp._MAG_01__testmultiplegenomes.RAST.CDS.1339.
- ATP + Riboflavin -> ADP + FMN + H+ in the cytosol. Riboflavin Kinase (EC 2.7.1.26), encoded by Sphingomonas_sp._MAG_01__testmultiplegenomes.RAST.CDS.38.
- ATP + FMN + H+ -> FAD + Diphosphate in the cytosol. FMN Adenylyltransferase (EC 2.7.7.2), encoded by Sphingomonas_sp._MAG_01__testmultiplegenomes.RAST.CDS.38.
- 4 Fe2+ + 4 H+ + O2 -> 4 Fe3+ + 2 H2O in the cytosol. Ferroxidase (EC 1.16.3.1), encoded by Sphingomonas_sp._MAG_01__testmultiplegenomes.RAST.CDS.2334.
- GTP + 3 H2O -> 2,5-Diamino-6-hydroxy-4-(5-phosphoribosylamino)-pyrimidine + Formate + 2 H+ + Diphosphate in the cytosol. GTP cyclohydrolase II, encoded by Sphingomonas_sp._MAG_01__testmultiplegenomes.RAST.CDS.1340 or Sphingomonas_sp._MAG_01__testmultiplegenomes.RAST.CDS.1524.
- 2,5-Diamino-6-hydroxy-4-(5-phosphoribosylamino)-pyrimidine + H2O + H+ -> 5-Amino-6-(5-phosphoribosylamino)uracil + Ammonium in the cytosol. diaminohydroxyphosphoribosylaminopyrimidine deaminase, encoded by Sphingomonas_sp._MAG_01__testmultiplegenomes.RAST.CDS.1338.
- 5-Amino-6-(5-phosphoribosylamino)uracil + H+ + NADPH -> 5-Amino-6-(5-phosphoribitylamino)uracil + NADP+ in the cytosol. 5-amino-6-(5-phosphoribosylamino)uracil reductase (EC 1.1.1.193), encoded by Sphingomonas_sp._MAG_01__testmultiplegenomes.RAST.CDS.1338.
- ATP + GTP -> AMP + Guanosine 3-diphosphate 5-triphosphate + H+ in the cytosol. GTP diphosphokinase (EC 2.7.6.5), encoded by Sphingomonas_sp._MAG_01__testmultiplegenomes.RAST.CDS.1239.

Genes: Sphingomonas_sp._MAG_01__testmultiplegenomes.RAST.CDS.1338, Sphingomonas_sp._MAG_01__testmultiplegenomes.RAST.CDS.1340, Sphingomonas_sp._MAG_01__testmultiplegenomes.RAST.CDS.2334, Sphingomonas_sp._MAG_01__testmultiplegenomes.RAST.CDS.38, Sphingomonas_sp._MAG_01__testmultiplegenomes.RAST.CDS.1524, Sphingomonas_sp._MAG_01__testmultiplegenomes.RAST.CDS.1239, Sphingomonas_sp._MAG_01__testmultiplegenomes.RAST.CDS.1341, Sphingomonas_sp._MAG_01__testmultiplegenomes.RAST.CDS.1339

Subsystem: Vitamin B2 metabolism